mbry_add_from_modelseed_1 (xinlia/BuildGEM): genome-scale metabolic model of Methylocystis bryophila
File mbry_add_from_modelseed_1.xml in the GitHub repository xinlia/BuildGEM.

The model has 920 reactions, 1017 metabolites and 0 genes. Metabolites by compartment: cytosol 1017.
The model file names no subsystems; reactions are grouped by the subsystem or pathway that their identifiers have in BiGG, VMH, KEGG or MetaCyc, so a group may be only a fragment of its pathway.

Subsystems (reactions, genes):
- Purine metabolism: 63, 0
- Porphyrin and chlorophyll metabolism: 46, 0
- Fatty acid biosynthesis: 44, 0
- Pyrimidine metabolism: 36, 0
- Arginine and proline metabolism: 30, 0
- Glycolysis / Gluconeogenesis: 25, 0
- Valine, leucine and isoleucine degradation: 25, 0
- Glycine, serine and threonine metabolism: 24, 0
- Cysteine and methionine metabolism: 24, 0
- Glycerophospholipid metabolism: 23, 0
- Folate biosynthesis: 20, 0
- Aminoacyl-tRNA biosynthesis: 20, 0
- Phenylalanine, tyrosine and tryptophan biosynthesis: 18, 0
- Glyoxylate and dicarboxylate metabolism: 17, 0
- Alanine, aspartate and glutamate metabolism: 16, 0
- Tryptophan metabolism: 16, 0
- Valine, leucine and isoleucine biosynthesis: 15, 0
- Nicotinate and nicotinamide metabolism: 15, 0
- Biotin metabolism: 15, 0
- Fatty acid elongation: 14, 0
- Tyrosine metabolism: 14, 0
- Lipopolysaccharide biosynthesis: 14, 0
- One carbon pool by folate: 14, 0
- Pyruvate metabolism: 13, 0
- Reactions with no subsystem: 13, 0
- Citrate cycle (TCA cycle): 12, 0
- Pentose phosphate pathway: 12, 0
- Terpenoid backbone biosynthesis: 12, 0
- Methane metabolism: 12, 0
- Lysine biosynthesis: 11, 0
- Histidine metabolism: 11, 0
- Amino sugar and nucleotide sugar metabolism: 11, 0
- Pantothenate and CoA biosynthesis: 11, 0
- Sulfur metabolism: 11, 0
- Fructose and mannose metabolism: 10, 0
- Thiamine metabolism: 10, 0
- Carotenoid biosynthesis: 10, 0
- Starch and sucrose metabolism: 9, 0
- Phenylalanine metabolism: 9, 0
- Glutathione metabolism: 9, 0
- Riboflavin metabolism: 9, 0
- Vitamin B6 metabolism: 9, 0
- Galactose metabolism: 8, 0
- Ubiquinone and other terpenoid-quinone biosynthesis: 8, 0
- Selenocompound metabolism: 8, 0
- Nitrogen metabolism: 8, 0
- Fatty Acid Degradation: 7, 0
- Geraniol degradation: 7, 0
- Chlorocyclohexane and chlorobenzene degradation: 7, 0
- Streptomycin biosynthesis: 7, 0
- Peptidoglycan biosynthesis: 7, 0
- Chloroalkane and chloroalkene degradation: 7, 0
- Propanoate metabolism: 7, 0
- Limonene and pinene degradation: 7, 0
- Glycerolipid metabolism: 6, 0
- beta-Alanine metabolism: 5, 0
- Cyanoamino acid metabolism: 5, 0
- Toluene degradation: 5, 0
- Butanoate metabolism: 4, 0
- Lysine degradation: 4, 0
- Benzoate degradation: 4, 0
- Sphingolipid metabolism: 4, 0
- Aminobenzoate degradation: 4, 0
- Carbon fixation in photosynthetic organisms: 4, 0
- Synthesis and degradation of ketone bodies: 3, 0
- D-Glutamine and D-glutamate metabolism: 3, 0
- Inositol phosphate metabolism: 3, 0
- Pentose and glucuronate interconversions: 2, 0
- fatty acid elongation -- saturated: 2, 0
- Fluorobenzoate degradation: 2, 0
- Taurine and hypotaurine metabolism: 2, 0
- D-Alanine metabolism: 2, 0
- Naphthalene degradation: 2, 0
- Styrene degradation: 2, 0
- molybdenum cofactor biosynthesis: 2, 0
- Caprolactam degradation: 2, 0
- heterolactic fermentation: 1, 0
- Ascorbate and aldarate metabolism: 1, 0
- S-methyl-5-thio-alpha-D-ribose 1-phosphate degradation II: 1, 0
- Carbon fixation pathways in prokaryotes: 1, 0
- C5-Branched dibasic acid metabolism: 1, 0
- Butirosin and neomycin biosynthesis: 1, 0
- superpathway of branched chain amino acid biosynthesis: 1, 0
- Phenylpropanoid biosynthesis: 1, 0